One subsystem of MEint3864Balanced (celawson87/reverseEcology), a genome-scale metabolic model of an organism or community that the file does not name: 3 reactions and 2 genes.

1. NADH dehydrogenase (demethylmenaquinone-8 & 0 protons), EC 1.6.5.3
   H+ + NADH + 2-Demethylmenaquinone 8 => NAD + 2-Demethylmenaquinol 8  (cytoplasm)
   Genes: kb|g.236119.CDS.776 or kb|g.236119.CDS.12

2. NADH dehydrogenase (ubiquinone-8 ), EC 1.6.5.3
   H+ + NADH + Ubiquinone-8 => NAD + Ubiquinol-8  (cytoplasm)
   Genes: kb|g.236119.CDS.776 or kb|g.236119.CDS.12

3. NADH dehydrogenase (menaquinone-8 & 0 protons), EC 1.6.5.3
   H+ + NADH + Menaquinone 8 => NAD + Menaquinol 8  (cytoplasm)
   Genes: kb|g.236119.CDS.776 or kb|g.236119.CDS.12

Subsystem: Respiratory Complex I